Transport in Companilactobacillus alimentarius
Subsystem of Lactobacillus alimentarius DSM 20249 (Tjmoutinho/Lactobacillus), a genome-scale metabolic model of Companilactobacillus alimentarius. It holds 112 reactions and 104 genes.
The model file names no subsystems; reactions are grouped by the subsystem or pathway that their identifiers have in BiGG, VMH, KEGG or MetaCyc, so a group may be only a fragment of its pathway.

- H+ [extracellular] + Nitrite [extracellular] <-> H+ [cytosol] + Nitrite [cytosol]. nitrite transport in via proton symport, reversible, encoded by 1423720_._3_._peg_._257.
- 2 H+ [cytosol] + Nitrate [cytosol] + Menaquinol 8 [cytosol] <-> H2O [cytosol] + 2 H+ [extracellular] + Nitrite [cytosol] + Menaquinone 8 [cytosol]. Nitrate reductase (Menaquinol-8), encoded by 1423720_._3_._peg_._2270.
- 2 H+ [cytosol] + H2 [cytosol] + Ubiquinone-8 [cytosol] -> 2 H+ [extracellular] + Ubiquinol-8 [cytosol]. hydrogenase (ubiquinone-8: 2 protons) (EC 1.18.99.1), encoded by 1423720_._3_._peg_._1483.
- H2O [cytosol] + ATP [cytosol] + L-methionine R-oxide [extracellular] -> ADP [cytosol] + Phosphate [cytosol] + H+ [cytosol] + L-methionine R-oxide [cytosol]. L-methionine R-oxide transport via ABC system, encoded by (1423720_._3_._peg_._214 or 1423720_._3_._peg_._218) and 1423720_._3_._peg_._215.
- H2O [cytosol] + ATP [cytosol] + Pb [cytosol] -> ADP [cytosol] + Phosphate [cytosol] + H+ [cytosol] + Pb [extracellular]. Lead (Pb+2) ABC transporter, encoded by 1423720_._3_._peg_._1383 or 1423720_._3_._peg_._2021 or 1423720_._3_._peg_._845 or 1423720_._3_._peg_._971.
- Glycine [extracellular] + H+ [extracellular] <-> Glycine [cytosol] + H+ [cytosol]. glycine transport in/out via proton symport (EC 2.A.3.1.-), encoded by 1423720_._3_._peg_._329.
- H2O [cytosol] + ATP [cytosol] + L-alanylglycine [extracellular] -> ADP [cytosol] + Phosphate [cytosol] + H+ [cytosol] + L-alanylglycine [cytosol]. oligopeptide-transporting ATPase (EC 3.6.3.23, 3.A.1.5.-), encoded by (1423720_._3_._peg_._313 or 1423720_._3_._peg_._826) or (1423720_._3_._peg_._311 or 1423720_._3_._peg_._828) or (1423720_._3_._peg_._312 or 1423720_._3_._peg_._825) or (1423720_._3_._peg_._309 or 1423720_._3_._peg_._829).
- H2O [cytosol] + ATP [cytosol] + ala-L-Thr-L [extracellular] -> ADP [cytosol] + Phosphate [cytosol] + H+ [cytosol] + ala-L-Thr-L [cytosol]. Dipeptide transport via ABC system (ala-thr) (EC 3.A.1.5.-), encoded by (1423720_._3_._peg_._313 or 1423720_._3_._peg_._826) or (1423720_._3_._peg_._311 or 1423720_._3_._peg_._828) or (1423720_._3_._peg_._312 or 1423720_._3_._peg_._825) or (1423720_._3_._peg_._309 or 1423720_._3_._peg_._829).
- PPi [cytosol] + H+ [cytosol] -> PPi [extracellular] + H+ [extracellular]. phosphate ABC transporter permease protein, encoded by 1423720_._3_._peg_._785.
- H2O [cytosol] + ATP [cytosol] + ala-L-glu-L [extracellular] -> ADP [cytosol] + Phosphate [cytosol] + H+ [cytosol] + ala-L-glu-L [cytosol]. Dipeptide transport via ABC system (ala-glu) (EC 3.A.1.5.-), encoded by (1423720_._3_._peg_._313 or 1423720_._3_._peg_._826) or (1423720_._3_._peg_._311 or 1423720_._3_._peg_._828) or (1423720_._3_._peg_._312 or 1423720_._3_._peg_._825) or (1423720_._3_._peg_._309 or 1423720_._3_._peg_._829).
- Phosphoenolpyruvate [cytosol] + Salicin [extracellular] <-> Pyruvate [cytosol] + Salicin-6P [cytosol]. salicin transport via PEP:Pyr PTS, encoded by (1423720_._3_._peg_._1244 or 1423720_._3_._peg_._1584 or 1423720_._3_._peg_._1923 or 1423720_._3_._peg_._439 or 1423720_._3_._peg_._497 or 1423720_._3_._peg_._705) and (1423720_._3_._peg_._1244 or 1423720_._3_._peg_._1584 or 1423720_._3_._peg_._1923 or 1423720_._3_._peg_._439 or 1423720_._3_._peg_._497 or 1423720_._3_._peg_._705) and (1423720_._3_._peg_._1244 or 1423720_._3_._peg_._1584 or 1423720_._3_._peg_._1923 or 1423720_._3_._peg_._439 or 1423720_._3_._peg_._497 or 1423720_._3_._peg_._705) and 1423720_._3_._peg_._964.
- Phosphoenolpyruvate [cytosol] + GLUM [extracellular] <-> Pyruvate [cytosol] + D-Glucosamine phosphate [cytosol]. D-glucosamine transport via PEP:Pyr PTS, encoded by 1423720_._3_._peg_._964.
- Phosphoenolpyruvate [cytosol] + D-Fructose [extracellular] <-> Pyruvate [cytosol] + D-fructose-1-phosphate [cytosol]. D-fructose transport via PEP:Pyr PTS, encoded by 1423720_._3_._peg_._1772 and 1423720_._3_._peg_._1772 and 1423720_._3_._peg_._1772 and 1423720_._3_._peg_._964.
- Phosphoenolpyruvate [cytosol] + D-Mannitol [extracellular] <-> Pyruvate [cytosol] + D-mannitol-1-phosphate [cytosol]. mannitol transport via PEP:Pyr PTS, encoded by 1423720_._3_._peg_._964.
- Phosphoenolpyruvate [cytosol] + Maltose [extracellular] <-> Pyruvate [cytosol] + maltose-6-phosphate [cytosol]. maltose transport via PEP:Pyr PTS, encoded by 1423720_._3_._peg_._498 and 1423720_._3_._peg_._498 and 1423720_._3_._peg_._964.
- Phosphoenolpyruvate [cytosol] + Sucrose [extracellular] <-> Pyruvate [cytosol] + 6-Phosphosucrose [cytosol]. sucrose transport via PEP:Pyr PTS, encoded by 1423720_._3_._peg_._899 and 1423720_._3_._peg_._899 and 1423720_._3_._peg_._964.
- Phosphoenolpyruvate [cytosol] + Dulcose [extracellular] <-> Pyruvate [cytosol] + Galactitol 1-phosphate [cytosol]. Galactitol transport via PEP:Pyr PTS, encoded by 1423720_._3_._peg_._964.
- Phosphoenolpyruvate [cytosol] + N-Acetyl-D-glucosamine [extracellular] <-> Pyruvate [cytosol] + N-Acetyl-D-glucosamine 6-phosphate [cytosol]. N-Acetyl-D-glucosamine transport via PEP:Pyr PTS, encoded by 1423720_._3_._peg_._1185 and 1423720_._3_._peg_._1185 and 1423720_._3_._peg_._964.
- Phosphoenolpyruvate [cytosol] + Ursin [extracellular] <-> Pyruvate [cytosol] + Arbutin-6P [cytosol]. arbutin transport via PEP:Pyr PTS, encoded by (1423720_._3_._peg_._1244 or 1423720_._3_._peg_._1584 or 1423720_._3_._peg_._1923 or 1423720_._3_._peg_._439 or 1423720_._3_._peg_._497 or 1423720_._3_._peg_._705) and (1423720_._3_._peg_._1244 or 1423720_._3_._peg_._1584 or 1423720_._3_._peg_._1923 or 1423720_._3_._peg_._439 or 1423720_._3_._peg_._497 or 1423720_._3_._peg_._705) and (1423720_._3_._peg_._1244 or 1423720_._3_._peg_._1584 or 1423720_._3_._peg_._1923 or 1423720_._3_._peg_._439 or 1423720_._3_._peg_._497 or 1423720_._3_._peg_._705) and 1423720_._3_._peg_._964.
- Phosphoenolpyruvate [cytosol] + Sorbitol [extracellular] <-> Pyruvate [cytosol] + Sorbitol 6-phosphate [cytosol]. D-sorbitol transport via PEP:Pyr PTS, encoded by 1423720_._3_._peg_._964.
- Phosphoenolpyruvate [cytosol] + D-Mannose [extracellular] <-> Pyruvate [cytosol] + D-mannose-6-phosphate [cytosol]. D-mannose transport via PEP:Pyr PTS, encoded by 1423720_._3_._peg_._1182 or (1423720_._3_._peg_._1183 and 1423720_._3_._peg_._1184 and 1423720_._3_._peg_._1184 and 1423720_._3_._peg_._964).
- D-Glucose [extracellular] + Phosphoenolpyruvate [cytosol] <-> Pyruvate [cytosol] + D-glucose-6-phosphate [cytosol]. D-glucose transport via PEP:Pyr PTS, encoded by 1423720_._3_._peg_._964 or (1423720_._3_._peg_._498 and 1423720_._3_._peg_._498).
- Phosphoenolpyruvate [cytosol] + TRHL [extracellular] <-> Pyruvate [cytosol] + Trehalose 6-phosphate [cytosol]. trehalose transport via PEP:Pyr PTS, encoded by (1423720_._3_._peg_._1387 or 1423720_._3_._peg_._1508 or 1423720_._3_._peg_._28) and (1423720_._3_._peg_._1387 or 1423720_._3_._peg_._1508 or 1423720_._3_._peg_._28) and 1423720_._3_._peg_._964.
- Phosphoenolpyruvate [cytosol] + CELB [extracellular] <-> Pyruvate [cytosol] + cellobiose 6-phoshate [cytosol]. cellobiose transport via PEP:Pyr PTS, encoded by ((1423720_._3_._peg_._1268 or 1423720_._3_._peg_._1338 or 1423720_._3_._peg_._1414 or 1423720_._3_._peg_._143 or 1423720_._3_._peg_._1513 or 1423720_._3_._peg_._1716 or 1423720_._3_._peg_._1727 or 1423720_._3_._peg_._1751 or 1423720_._3_._peg_._1914 or 1423720_._3_._peg_._2234 or 1423720_._3_._peg_._2261 or 1423720_._3_._peg_._419 or 1423720_._3_._peg_._593 or 1423720_._3_._peg_._778 or 1423720_._3_._peg_._813 or 1423720_._3_._peg_._818) and 1423720_._3_._peg_._1712) or (1423720_._3_._peg_._1711 or 1423720_._3_._peg_._1750).
- H2O [cytosol] + ATP [cytosol] + Cd2+ [cytosol] -> ADP [cytosol] + Phosphate [cytosol] + H+ [cytosol] + Cd2+ [extracellular]. Cadmium-translocating P-type ATPase (EC 3.6.3.3, 3.6.3.46, 3.A.3.-.-), encoded by 1423720_._3_._peg_._1383 or 1423720_._3_._peg_._2021 or 1423720_._3_._peg_._845 or 1423720_._3_._peg_._971.
- H2O [cytosol] + ATP [cytosol] + Glycerol-3-phosphate [extracellular] -> ADP [cytosol] + Phosphate [cytosol] + H+ [cytosol] + Glycerol-3-phosphate [cytosol]. ATP phosphohydrolase (glycerol-3-phosphate-importing) (EC 3.6.3.20, 7.6.2.j), encoded by 1423720_._3_._peg_._99 or 1423720_._3_._peg_._100.
- H2O [cytosol] -> H2O [extracellular]. H2Ot5, no gene assigned.
- L-Glutamate [extracellular] + Na+ [extracellular] <-> L-Glutamate [cytosol] + Na+ [cytosol]. Na+/glutamate symport, encoded by 1423720_._3_._peg_._1128.
- H+ [extracellular] + L-Arabinose [extracellular] <-> H+ [cytosol] + L-Arabinose [cytosol]. L-arabinose transport via proton symport, encoded by 1423720_._3_._peg_._261.
- H2O [cytosol] + ATP [cytosol] + Cys-Gly [extracellular] -> ADP [cytosol] + Phosphate [cytosol] + H+ [cytosol] + Cys-Gly [cytosol]. oligopeptide-transporting ATPase (EC 3.6.3.23, 3.A.1.5.-), encoded by (1423720_._3_._peg_._313 or 1423720_._3_._peg_._826) or (1423720_._3_._peg_._311 or 1423720_._3_._peg_._828) or (1423720_._3_._peg_._312 or 1423720_._3_._peg_._825) or (1423720_._3_._peg_._309 or 1423720_._3_._peg_._829).
- H+ [extracellular] + GLCN [extracellular] <-> H+ [cytosol] + GLCN [cytosol]. D-gluconate transport via proton symport, reversible, encoded by 1423720_._3_._peg_._1523.
- NH3 [extracellular] <-> NH3 [cytosol]. Ammonia transport via diffusion, encoded by 1423720_._3_._peg_._770.
- L-Arginine [extracellular] + Ornithine [cytosol] <-> L-Arginine [cytosol] + Ornithine [extracellular]. arginine/ornithine antiporter, encoded by 1423720_._3_._peg_._1707.
- H2O [cytosol] + ATP [cytosol] + hexanesulfonate [extracellular] -> ADP [cytosol] + Phosphate [cytosol] + H+ [cytosol] + hexanesulfonate [cytosol]. hexanesulfonate transport via ABC system, encoded by 1423720_._3_._peg_._809.
- H2O [cytosol] + ATP [cytosol] + Gly-Met [extracellular] -> ADP [cytosol] + Phosphate [cytosol] + H+ [cytosol] + Gly-Met [cytosol]. oligopeptide-transporting ATPase (EC 3.6.3.23, 3.A.1.5.-), encoded by (1423720_._3_._peg_._313 or 1423720_._3_._peg_._826) or (1423720_._3_._peg_._311 or 1423720_._3_._peg_._828) or (1423720_._3_._peg_._312 or 1423720_._3_._peg_._825) or (1423720_._3_._peg_._309 or 1423720_._3_._peg_._829).
- H2O [cytosol] + ATP [cytosol] + Phosphate [extracellular] <-> ADP [cytosol] + 2 Phosphate [cytosol] + H+ [cytosol]. phosphate-transporting ATPase (EC 3.6.3.27, 3.A.1.7.-, 7.3.2.1), encoded by (1423720_._3_._peg_._1013 or 1423720_._3_._peg_._1188) and (1423720_._3_._peg_._1014 or 1423720_._3_._peg_._1189) and (1423720_._3_._peg_._1015 or 1423720_._3_._peg_._1190) and (1423720_._3_._peg_._1016 or 1423720_._3_._peg_._1017 or 1423720_._3_._peg_._1191).
- H2O [cytosol] + ATP [cytosol] + L-Methionine [extracellular] -> ADP [cytosol] + Phosphate [cytosol] + L-Methionine [cytosol] + H+ [cytosol]. nonpolar-amino-acid-transporting ATPase (EC 3.6.3.22), encoded by (1423720_._3_._peg_._214 or 1423720_._3_._peg_._218) and 1423720_._3_._peg_._215.
- 0.5 O2 [cytosol] + 2.5 H+ [cytosol] + Ubiquinol-8 [cytosol] -> H2O [cytosol] + 2.5 H+ [extracellular] + Ubiquinone-8 [cytosol]. cytochrome oxidase bo3 (ubiquinol-8: 2.5 protons), encoded by 1423720_._3_._peg_._1483 and 1423720_._3_._peg_._1484.
- H2O [cytosol] + ATP [cytosol] + Zn2+ [extracellular] -> ADP [cytosol] + Phosphate [cytosol] + Zn2+ [cytosol] + H+ [cytosol]. zinc transport via ABC system (EC 3.A.1.15.-, 7.2.2.s), encoded by 1423720_._3_._peg_._157.
- H2O [cytosol] + ATP [cytosol] + ala-L-asp-L [extracellular] -> ADP [cytosol] + Phosphate [cytosol] + H+ [cytosol] + ala-L-asp-L [cytosol]. oligopeptide-transporting ATPase (EC 3.6.3.23, 3.A.1.5.-), encoded by (1423720_._3_._peg_._313 or 1423720_._3_._peg_._826) or (1423720_._3_._peg_._311 or 1423720_._3_._peg_._828) or (1423720_._3_._peg_._312 or 1423720_._3_._peg_._825) or (1423720_._3_._peg_._309 or 1423720_._3_._peg_._829).
- H2O [cytosol] + ATP [cytosol] + ethanesulfonate [extracellular] -> ADP [cytosol] + Phosphate [cytosol] + H+ [cytosol] + ethanesulfonate [cytosol]. ethanesulfonate transport via ABC system, encoded by 1423720_._3_._peg_._809.
- H2O [cytosol] + ATP [cytosol] + Taurine [extracellular] -> ADP [cytosol] + Phosphate [cytosol] + H+ [cytosol] + Taurine [cytosol]. ATP phosphohydrolase (taurine-importing) (EC 3.6.3.36, 3.A.1.17.-), encoded by 1423720_._3_._peg_._809.
- H2O [cytosol] + ATP [cytosol] + Gly-Phe [extracellular] -> ADP [cytosol] + Phosphate [cytosol] + H+ [cytosol] + Gly-Phe [cytosol]. Gly-Phe ABC transporters (EC 3.A.1.5.-), encoded by (1423720_._3_._peg_._313 or 1423720_._3_._peg_._826) or (1423720_._3_._peg_._311 or 1423720_._3_._peg_._828) or (1423720_._3_._peg_._312 or 1423720_._3_._peg_._825) or (1423720_._3_._peg_._309 or 1423720_._3_._peg_._829).
- H+ [extracellular] + D-Serine [extracellular] <-> H+ [cytosol] + D-Serine [cytosol]. D-serine transport via proton symport (EC 2.A.3.1.-), encoded by 1423720_._3_._peg_._329.
- L-Serine [extracellular] + H+ [extracellular] <-> L-Serine [cytosol] + H+ [cytosol]. SERt2 (EC 2.A.42.-.-), encoded by 1423720_._3_._peg_._329.
- H+ [extracellular] + Xylose [extracellular] <-> H+ [cytosol] + Xylose [cytosol]. D-xylose transport in via proton symport, encoded by 1423720_._3_._peg_._261 or 1423720_._3_._peg_._316.
- H2O [cytosol] + ATP [cytosol] + D-Methionine [extracellular] -> ADP [cytosol] + Phosphate [cytosol] + H+ [cytosol] + D-Methionine [cytosol]. D-methionine transport via ABC system (EC 7.4.2.j), encoded by (1423720_._3_._peg_._214 or 1423720_._3_._peg_._218) and 1423720_._3_._peg_._215.
- H2O [cytosol] + ATP [cytosol] + Butyro-betaine [extracellular] -> ADP [cytosol] + Phosphate [cytosol] + H+ [cytosol] + Butyro-betaine [cytosol]. Butyro-betaine ABC transport, encoded by (1423720_._3_._peg_._1568 or 1423720_._3_._peg_._433) and (1423720_._3_._peg_._1569 or 1423720_._3_._peg_._434) and (1423720_._3_._peg_._1569 or 1423720_._3_._peg_._435).
- H2O [cytosol] + ATP [cytosol] + Gly-Cys [extracellular] -> ADP [cytosol] + Phosphate [cytosol] + H+ [cytosol] + Gly-Cys [cytosol]. Gly-Cys ABC transporters (EC 3.A.1.5.-), encoded by (1423720_._3_._peg_._313 or 1423720_._3_._peg_._826) or (1423720_._3_._peg_._311 or 1423720_._3_._peg_._828) or (1423720_._3_._peg_._312 or 1423720_._3_._peg_._825) or (1423720_._3_._peg_._309 or 1423720_._3_._peg_._829).
- H+ [extracellular] + XAN [extracellular] <-> H+ [cytosol] + XAN [cytosol]. Xanthine ion-coupled transport (EC 2.A.40.-.-), encoded by 1423720_._3_._peg_._1318 or 1423720_._3_._peg_._1722.
- H2O [cytosol] + ATP [cytosol] + Gly-Gln [extracellular] -> ADP [cytosol] + Phosphate [cytosol] + H+ [cytosol] + Gly-Gln [cytosol]. oligopeptide-transporting ATPase (EC 3.6.3.23, 3.A.1.5.-), encoded by (1423720_._3_._peg_._313 or 1423720_._3_._peg_._826) or (1423720_._3_._peg_._311 or 1423720_._3_._peg_._828) or (1423720_._3_._peg_._312 or 1423720_._3_._peg_._825) or (1423720_._3_._peg_._309 or 1423720_._3_._peg_._829).
- H+ [extracellular] + D-Alanine [extracellular] <-> H+ [cytosol] + D-Alanine [cytosol]. D-alanine transport via proton symport (EC 2.A.3.1.-), encoded by 1423720_._3_._peg_._329 or 1423720_._3_._peg_._329.
- H+ [extracellular] + Galactose [extracellular] <-> H+ [cytosol] + Galactose [cytosol]. D-galactose transport in via proton symport, encoded by 1423720_._3_._peg_._261.
- H2O [cytosol] + ATP [cytosol] + Thyminose [extracellular] -> ADP [cytosol] + Phosphate [cytosol] + H+ [cytosol] + Thyminose [cytosol]. monosaccharide-transporting ATPase (EC 3.6.3.17), encoded by 1423720_._3_._peg_._1835 and 1423720_._3_._peg_._1836 and 1423720_._3_._peg_._1837.
- H+ [extracellular] + L-Lactate [extracellular] <-> H+ [cytosol] + L-Lactate [cytosol]. L-lactate reversible transport via proton symport, encoded by 1423720_._3_._peg_._1703.
- H2O [cytosol] + ATP [cytosol] + Isethionate [extracellular] -> ADP [cytosol] + Phosphate [cytosol] + H+ [cytosol] + Isethionate [cytosol]. Isethionate transport via ABC system, encoded by 1423720_._3_._peg_._809.
- H2O [cytosol] + ATP [cytosol] + butanesulfonate [extracellular] -> ADP [cytosol] + Phosphate [cytosol] + H+ [cytosol] + butanesulfonate [cytosol]. butanesulfonate transport via ABC system, encoded by 1423720_._3_._peg_._809.
- L-Lysine [extracellular] + H+ [extracellular] <-> L-Lysine [cytosol] + H+ [cytosol]. L-lysine reversible transport via proton symport, encoded by 1423720_._3_._peg_._644.
- H2O [cytosol] + ATP [cytosol] + BET [extracellular] -> ADP [cytosol] + Phosphate [cytosol] + H+ [cytosol] + BET [cytosol]. Glycine betaine transport via ABC system (EC 3.A.1.12.-), encoded by ((1423720_._3_._peg_._1568 or 1423720_._3_._peg_._433) and (1423720_._3_._peg_._1569 or 1423720_._3_._peg_._434) and (1423720_._3_._peg_._1569 or 1423720_._3_._peg_._435)) or (1423720_._3_._peg_._1568 or 1423720_._3_._peg_._433).
- Phosphate [cytosol] + H+ [cytosol] -> Phosphate [extracellular] + H+ [extracellular]. Inorganic phosphate transporter (EC 2.A.20.-.-), encoded by 1423720_._3_._peg_._785.
- H2O [cytosol] + ATP [cytosol] + Gly-Tyr [extracellular] -> ADP [cytosol] + Phosphate [cytosol] + H+ [cytosol] + Gly-Tyr [cytosol]. Gly-Try ABC transporters (EC 3.A.1.5.-), encoded by (1423720_._3_._peg_._313 or 1423720_._3_._peg_._826) or (1423720_._3_._peg_._311 or 1423720_._3_._peg_._828) or (1423720_._3_._peg_._312 or 1423720_._3_._peg_._825) or (1423720_._3_._peg_._309 or 1423720_._3_._peg_._829).
- H2O [cytosol] + ATP [cytosol] + fe3 [extracellular] -> ADP [cytosol] + Phosphate [cytosol] + H+ [cytosol] + fe3 [cytosol]. ATP phosphohydrolase (ferric-ion-transporting) (EC 3.6.3.30, 7.2.2.e), no gene assigned.
- H+ [cytosol] + Na+ [extracellular] <-> H+ [extracellular] + Na+ [cytosol]. Proton sodium antiport, encoded by (1423720_._3_._peg_._1494 or 1423720_._3_._peg_._721) or (1423720_._3_._peg_._1381 or 1423720_._3_._peg_._489) or (1423720_._3_._peg_._1381 or 1423720_._3_._peg_._489).
- Mn2+ [extracellular] + H+ [extracellular] -> Mn2+ [cytosol] + H+ [cytosol]. manganese transport in via proton symport (EC 2.A.55.-.-), encoded by 1423720_._3_._peg_._11 or 1423720_._3_._peg_._1300 or 1423720_._3_._peg_._835.
- Co2+ [cytosol] <-> Co2+ [extracellular]. cobalt transport in/out via permease (no H+), encoded by 1423720_._3_._peg_._1902.
- H2O [cytosol] + ATP [cytosol] + ARSENOBETAINE [extracellular] -> ADP [cytosol] + Phosphate [cytosol] + H+ [cytosol] + ARSENOBETAINE [cytosol]. arsenobetaine transport in via ABC system, encoded by (1423720_._3_._peg_._1568 or 1423720_._3_._peg_._433) and (1423720_._3_._peg_._1569 or 1423720_._3_._peg_._434) and (1423720_._3_._peg_._1569 or 1423720_._3_._peg_._435).
- H2O [cytosol] + ATP [cytosol] + L-Methionine S-oxide [extracellular] -> ADP [cytosol] + Phosphate [cytosol] + H+ [cytosol] + L-Methionine S-oxide [cytosol]. L-methionine S-oxide transport via ABC system, encoded by (1423720_._3_._peg_._214 or 1423720_._3_._peg_._218) and 1423720_._3_._peg_._215.
- H2O [cytosol] + ATP [cytosol] + Hg2+ [cytosol] -> ADP [cytosol] + Phosphate [cytosol] + H+ [cytosol] + Hg2+ [extracellular]. Mercury (Hg+2) ABC transporter, encoded by 1423720_._3_._peg_._1383 or 1423720_._3_._peg_._2021 or 1423720_._3_._peg_._845 or 1423720_._3_._peg_._971.
- H2O [cytosol] + ATP [cytosol] + Ala-Leu [extracellular] -> ADP [cytosol] + Phosphate [cytosol] + H+ [cytosol] + Ala-Leu [cytosol]. oligopeptide-transporting ATPase (EC 3.6.3.23, 3.A.1.5.-), encoded by (1423720_._3_._peg_._313 or 1423720_._3_._peg_._826) or (1423720_._3_._peg_._311 or 1423720_._3_._peg_._828) or (1423720_._3_._peg_._312 or 1423720_._3_._peg_._825) or (1423720_._3_._peg_._309 or 1423720_._3_._peg_._829).
- H2O [cytosol] + ATP [cytosol] + L-Cysteate [extracellular] -> ADP [cytosol] + Phosphate [cytosol] + H+ [cytosol] + L-Cysteate [cytosol]. cysteate transport via ABC system, encoded by 1423720_._3_._peg_._809.
- H2O [cytosol] + ATP [cytosol] + gly-asp-L [extracellular] -> ADP [cytosol] + Phosphate [cytosol] + H+ [cytosol] + gly-asp-L [cytosol]. oligopeptide-transporting ATPase (EC 3.6.3.23), encoded by (1423720_._3_._peg_._313 or 1423720_._3_._peg_._826) or (1423720_._3_._peg_._311 or 1423720_._3_._peg_._828) or (1423720_._3_._peg_._312 or 1423720_._3_._peg_._825) or (1423720_._3_._peg_._309 or 1423720_._3_._peg_._829).
- H2O [cytosol] + ATP [cytosol] + MOPS [extracellular] -> ADP [cytosol] + Phosphate [cytosol] + H+ [cytosol] + MOPS [cytosol]. MOPS transport via ABC system, encoded by 1423720_._3_._peg_._809.
- 0.5 O2 [cytosol] + 2 H+ [cytosol] + Menaquinol 8 [cytosol] -> H2O [cytosol] + 2 H+ [extracellular] + Menaquinone 8 [cytosol]. cytochrome oxidase bd (menaquinol-8: 2 protons), encoded by 1423720_._3_._peg_._1483 or 1423720_._3_._peg_._1484.
- H+ [extracellular] + HYXN [extracellular] <-> H+ [cytosol] + HYXN [cytosol]. Hypoxanthine ion-coupled transport, encoded by 1423720_._3_._peg_._172 or 1423720_._3_._peg_._847.
- H2O [cytosol] + ATP [cytosol] + crotonobetaine [extracellular] -> ADP [cytosol] + Phosphate [cytosol] + H+ [cytosol] + crotonobetaine [cytosol]. Crotono-betaine ABC transport, encoded by (1423720_._3_._peg_._1568 or 1423720_._3_._peg_._433) and (1423720_._3_._peg_._1569 or 1423720_._3_._peg_._434) and (1423720_._3_._peg_._1569 or 1423720_._3_._peg_._435).
- H2O [cytosol] + ATP [cytosol] + Sulfoacetate [extracellular] -> ADP [cytosol] + Phosphate [cytosol] + H+ [cytosol] + Sulfoacetate [cytosol]. sulfoacetate transport via ABC system, encoded by 1423720_._3_._peg_._809.
- H2O [cytosol] + ATP [cytosol] + gly-pro-L [extracellular] -> ADP [cytosol] + Phosphate [cytosol] + H+ [cytosol] + gly-pro-L [cytosol]. Dipeptide transport via ABC system (gly-pro-L) (EC 3.A.1.5.-), encoded by (1423720_._3_._peg_._313 or 1423720_._3_._peg_._826) or (1423720_._3_._peg_._311 or 1423720_._3_._peg_._828) or (1423720_._3_._peg_._312 or 1423720_._3_._peg_._825) or (1423720_._3_._peg_._309 or 1423720_._3_._peg_._829).
- H2O [cytosol] + ATP [cytosol] + Gly-Leu [extracellular] -> ADP [cytosol] + Phosphate [cytosol] + H+ [cytosol] + Gly-Leu [cytosol]. Gly-Leu ABC transporters (EC 3.A.1.5.-), encoded by (1423720_._3_._peg_._313 or 1423720_._3_._peg_._826) or (1423720_._3_._peg_._311 or 1423720_._3_._peg_._828) or (1423720_._3_._peg_._312 or 1423720_._3_._peg_._825) or (1423720_._3_._peg_._309 or 1423720_._3_._peg_._829).
- H2O [cytosol] + ATP [cytosol] + Mn2+ [extracellular] -> ADP [cytosol] + Phosphate [cytosol] + Mn2+ [cytosol] + H+ [cytosol]. ABC-type manganese permease complex (EC 3.6.3.35, 3.A.1.15.-, 7.2.2.c), encoded by 1423720_._3_._peg_._533 and 1423720_._3_._peg_._534 and 1423720_._3_._peg_._535.
- O2 [extracellular] <-> O2 [cytosol]. O2 transport via diffusion, no gene assigned.
- H2O [cytosol] + ATP [cytosol] + gly-glu-L [extracellular] -> ADP [cytosol] + Phosphate [cytosol] + H+ [cytosol] + gly-glu-L [cytosol]. Dipeptide transport via ABC system (gly-glu), encoded by (1423720_._3_._peg_._313 or 1423720_._3_._peg_._826) or (1423720_._3_._peg_._311 or 1423720_._3_._peg_._828) or (1423720_._3_._peg_._312 or 1423720_._3_._peg_._825) or (1423720_._3_._peg_._309 or 1423720_._3_._peg_._829).
- H2O [cytosol] + ATP [cytosol] + methanesulfonate [extracellular] -> ADP [cytosol] + Phosphate [cytosol] + H+ [cytosol] + methanesulfonate [cytosol]. methanesulfonate transport via ABC system, encoded by 1423720_._3_._peg_._809.
- H2O [cytosol] + ATP [cytosol] + Ala-Gln [extracellular] -> ADP [cytosol] + Phosphate [cytosol] + H+ [cytosol] + Ala-Gln [cytosol]. oligopeptide-transporting ATPase (EC 3.6.3.23, 3.A.1.5.-), encoded by (1423720_._3_._peg_._313 or 1423720_._3_._peg_._826) or (1423720_._3_._peg_._311 or 1423720_._3_._peg_._828) or (1423720_._3_._peg_._312 or 1423720_._3_._peg_._825) or (1423720_._3_._peg_._309 or 1423720_._3_._peg_._829).
- H+ [extracellular] + Uracil [extracellular] <-> H+ [cytosol] + Uracil [cytosol]. Uracil permease (EC 2.A.40.-.-), encoded by 1423720_._3_._peg_._1313.
- H2O [cytosol] + ATP [cytosol] + met-L-ala-L [extracellular] -> ADP [cytosol] + Phosphate [cytosol] + H+ [cytosol] + met-L-ala-L [cytosol]. Dipeptide transport via ABC system (met-ala) (EC 3.A.1.5.-), encoded by (1423720_._3_._peg_._313 or 1423720_._3_._peg_._826) or (1423720_._3_._peg_._311 or 1423720_._3_._peg_._828) or (1423720_._3_._peg_._312 or 1423720_._3_._peg_._825) or (1423720_._3_._peg_._309 or 1423720_._3_._peg_._829).
- H2O [cytosol] + ATP [cytosol] + gly-asn-L [extracellular] -> ADP [cytosol] + Phosphate [cytosol] + H+ [cytosol] + gly-asn-L [cytosol]. Dipeptide transport via ABC system (gly-asn) (EC 3.A.1.5.-), encoded by (1423720_._3_._peg_._313 or 1423720_._3_._peg_._826) or (1423720_._3_._peg_._311 or 1423720_._3_._peg_._828) or (1423720_._3_._peg_._312 or 1423720_._3_._peg_._825) or (1423720_._3_._peg_._309 or 1423720_._3_._peg_._829).
- K+ [extracellular] <-> K+ [cytosol]. Potassium uptake (EC 1.A.1.-.-), encoded by 1423720_._3_._peg_._511.
- H+ [extracellular] + LACT [extracellular] <-> H+ [cytosol] + LACT [cytosol]. Lactose transport via proton symport, encoded by 1423720_._3_._peg_._1770.
- H2O [cytosol] + ATP [cytosol] + Ala-His [extracellular] -> ADP [cytosol] + Phosphate [cytosol] + H+ [cytosol] + Ala-His [cytosol]. oligopeptide-transporting ATPase (EC 3.6.3.23, 3.A.1.5.-), encoded by (1423720_._3_._peg_._313 or 1423720_._3_._peg_._826) or (1423720_._3_._peg_._311 or 1423720_._3_._peg_._828) or (1423720_._3_._peg_._312 or 1423720_._3_._peg_._825) or (1423720_._3_._peg_._309 or 1423720_._3_._peg_._829).
- CO2 [extracellular] <-> CO2 [cytosol]. CO2 transporter via diffusion, no gene assigned.
- Ca2+ [extracellular] + H+ [cytosol] -> Ca2+ [cytosol] + H+ [extracellular]. calcium transport in/out via proton antiporter (EC 2.A.19.-.-), no gene assigned.
- Nicotinamide ribonucleotide [extracellular] -> Nicotinamide ribonucleotide [cytosol]. NMN permease, no gene assigned.
- Menaquinone 7 [extracellular] -> Menaquinone 7 [cytosol]. Menaquinone transport, no gene assigned.
- H+ [extracellular] + Folate [extracellular] -> H+ [cytosol] + Folate [cytosol]. folate transport via proton simport, no gene assigned.
- H2O [cytosol] + ATP [cytosol] + Spermidine [extracellular] -> ADP [cytosol] + Phosphate [cytosol] + H+ [cytosol] + Spermidine [cytosol]. spermidine transport via ABC system (EC 3.6.3.31), no gene assigned.
- H2O [cytosol] + ATP [cytosol] + Heme [extracellular] -> ADP [cytosol] + Phosphate [cytosol] + Heme [cytosol] + H+ [cytosol]. Heme transport via ABC system, no gene assigned.
- H+ [extracellular] + Riboflavin [extracellular] -> H+ [cytosol] + Riboflavin [cytosol]. riboflavin transport in via proton symport, no gene assigned.
- H2O [cytosol] + ATP [cytosol] + L-Isoleucine [extracellular] -> ADP [cytosol] + Phosphate [cytosol] + H+ [cytosol] + L-Isoleucine [cytosol]. nonpolar-amino-acid-transporting ATPase (EC 3.6.3.22), no gene assigned.
- PAN [extracellular] + Na+ [extracellular] -> PAN [cytosol] + Na+ [cytosol]. Pantothenate sodium symporter, no gene assigned.
- H2O [cytosol] + ATP [cytosol] + Thiamin [extracellular] -> ADP [cytosol] + Phosphate [cytosol] + H+ [cytosol] + Thiamin [cytosol]. thiamine transport via ABC system (EC 7.6.2.p), no gene assigned.
- H+ [extracellular] + ocdca [extracellular] -> H+ [cytosol] + ocdca [cytosol]. Octadecanoate transport via proton symport, no gene assigned.
- L-Tryptophan [extracellular] + H+ [extracellular] -> L-Tryptophan [cytosol] + H+ [cytosol]. L-tryptophan transport in via proton symport (EC 2.A.3.1.-), no gene assigned.
- Sulfate [extracellular] + H+ [extracellular] -> Sulfate [cytosol] + H+ [cytosol]. sulfate transport in via proton symport (EC 2.A.53.-.-), no gene assigned.
- Cl- [extracellular] -> Cl- [cytosol]. chlorideion transport out via diffusion, no gene assigned.
- H2O [cytosol] + ATP [cytosol] + L-Valine [extracellular] -> ADP [cytosol] + Phosphate [cytosol] + H+ [cytosol] + L-Valine [cytosol]. nonpolar-amino-acid-transporting ATPase (EC 3.6.3.22), no gene assigned.
- dGTP [extracellular] -> dGTP [cytosol]. Dinucleoside transport (dGTP), no gene assigned.
- H2O [cytosol] + ATP [cytosol] + Cu2+ [extracellular] -> ADP [cytosol] + Phosphate [cytosol] + Cu2+ [cytosol] + H+ [cytosol]. Copper transport via ABC system, encoded by 1423720_._3_._peg_._1383 or 1423720_._3_._peg_._2021 or 1423720_._3_._peg_._845 or 1423720_._3_._peg_._971.
- H2O [cytosol] + ATP [cytosol] + Cu2+ [cytosol] -> ADP [cytosol] + Phosphate [cytosol] + Cu2+ [extracellular] + H+ [cytosol]. Copper-transporting ATPase (EC 3.6.3.-, 3.6.3.4, 3.A.3.-.-), encoded by 1423720_._3_._peg_._1383 or 1423720_._3_._peg_._2021 or 1423720_._3_._peg_._845 or 1423720_._3_._peg_._971.
- H2O [cytosol] + ATP [cytosol] + Mg [extracellular] -> ADP [cytosol] + Phosphate [cytosol] + H+ [cytosol] + Mg [cytosol]. Mg2+-importing ATPase (EC 3.6.3.2, 7.2.2.m), no gene assigned.
- Mg [cytosol] <-> Mg [extracellular]. magnesium transport in/out via permease (no H+) (EC 1.A.35.-.-), encoded by 1423720_._3_._peg_._1902.
- H2O [cytosol] + ATP [cytosol] + D-Ribose [extracellular] -> ADP [cytosol] + Phosphate [cytosol] + H+ [cytosol] + D-Ribose [cytosol]. monosaccharide-transporting ATPase (EC 3.6.3.17), encoded by 1423720_._3_._peg_._1835 and 1423720_._3_._peg_._1836 and 1423720_._3_._peg_._1837.
- H2O [cytosol] + ATP [cytosol] + D-Ribose [cytosol] -> ADP [cytosol] + Phosphate [cytosol] + H+ [cytosol] + D-Ribose [extracellular]. D-ribose transport out via ABC system (EC 3.A.1.2.-), encoded by 1423720_._3_._peg_._1835 and 1423720_._3_._peg_._1836 and 1423720_._3_._peg_._1837.